alpha-Linolenic acid metabolism in Pseudoalteromonas atlantica (strain T6c / ATCC BAA-1087)
Subsystem of Path2Models BMID000000141720, a genome-scale metabolic model of Pseudoalteromonas atlantica (strain T6c / ATCC BAA-1087). It holds 11 reactions and 18 genes.
The model assigns no subsystems; reactions are grouped by the KEGG pathway of their KEGG reaction, so a group may be only a fragment of its pathway. Arrows are two-way because the pipeline did not curate directions.

1. R07899 (MNXR17658_i), EC 2.3.1.16
   CoA + OPC4-3-ketoacyl-CoA ⇌ acetyl-CoA(4-) + jasmonoyl-CoA  (intracellular)
   Genes: Patl_0202 or Patl_1663 or MetaCyc_GHGT_208_MONOMER or MetaCyc_GHGT_1693_MONOMER or MetaCyc_GHGT_1951_MONOMER
   KEGG R07899

2. R07895 (MNXR17654_i), EC 2.3.1.16
   CoA + OPC6-3-ketoacyl-CoA ⇌ acetyl-CoA(4-) + OPC4-CoA  (intracellular)
   Genes: Patl_0202 or Patl_1663 or MetaCyc_GHGT_208_MONOMER or MetaCyc_GHGT_1693_MONOMER or MetaCyc_GHGT_1951_MONOMER
   KEGG R07895

3. R07891 (MNXR17650_i), EC 2.3.1.16
   CoA + OPC8-3-ketoacyl-CoA ⇌ acetyl-CoA(4-) + OPC6-CoA  (intracellular)
   Genes: Patl_0202 or Patl_1663 or MetaCyc_GHGT_208_MONOMER or MetaCyc_GHGT_1693_MONOMER or MetaCyc_GHGT_1951_MONOMER
   KEGG R07891

4. R07859 (MNXR48832_i), EC 3.1.1.4
   alpha-linolenate + 1-acylglycerophosphocholine ⇌ a 1,2-diacyl-sn-glycero-3-phosphocholine + H2O  (intracellular)
   Genes: Patl_2081
   KEGG R07859

5. R07860 (MNXR60536_i), EC 3.1.1.32
   2-acylglycerophosphocholine + alpha-linolenate ⇌ a 1,2-diacyl-sn-glycero-3-phosphocholine + H2O  (intracellular)
   Genes: Patl_2081
   KEGG R07860

6. R07897 (MNXR17656_i), EC 4.2.1.17, 4.2.1.74
   H2O + OPC4-trans-2-enoyl-CoA ⇌ OPC4-3-hydroxyacyl-CoA  (intracellular)
   Genes: MetaCyc_GHGT_324_MONOMER or MetaCyc_GHGT_965_MONOMER or MetaCyc_GHGT_1399_MONOMER or MetaCyc_GHGT_1491_MONOMER or MetaCyc_GHGT_2804_MONOMER or MetaCyc_GHGT_2985_MONOMER or MetaCyc_GHGT_3884_MONOMER or MetaCyc_GHGT_599_MONOMER
   KEGG R07897

7. R07898 (MNXR17657_i), EC 1.1.1.211, 1.1.1.35
   H(+) + NADH(2-) + OPC4-3-ketoacyl-CoA ⇌ OPC4-3-hydroxyacyl-CoA + NAD(+)  (intracellular)
   Genes: MetaCyc_GHGT_1950_MONOMER or MetaCyc_GHGT_207_MONOMER or MetaCyc_GHGT_1694_MONOMER or MetaCyc_GHGT_2358_MONOMER
   KEGG R07898

8. R07894 (MNXR17653_i), EC 1.1.1.211, 1.1.1.35
   H(+) + NADH(2-) + OPC6-3-ketoacyl-CoA ⇌ OPC6-3-hydroxyacyl-CoA + NAD(+)  (intracellular)
   Genes: MetaCyc_GHGT_1950_MONOMER or MetaCyc_GHGT_207_MONOMER or MetaCyc_GHGT_1694_MONOMER or MetaCyc_GHGT_2358_MONOMER
   KEGG R07894

9. R07893 (MNXR17652_i), EC 4.2.1.17, 4.2.1.74
   H2O + OPC6-trans-2-enoyl-CoA ⇌ OPC6-3-hydroxyacyl-CoA  (intracellular)
   Genes: MetaCyc_GHGT_324_MONOMER or MetaCyc_GHGT_965_MONOMER or MetaCyc_GHGT_1399_MONOMER or MetaCyc_GHGT_1491_MONOMER or MetaCyc_GHGT_2804_MONOMER or MetaCyc_GHGT_2985_MONOMER or MetaCyc_GHGT_3884_MONOMER or MetaCyc_GHGT_599_MONOMER
   KEGG R07893

10. R07890 (MNXR17649_i), EC 1.1.1.211, 1.1.1.35
   H(+) + NADH(2-) + OPC8-3-ketoacyl-CoA ⇌ OPC8-3-hydroxyacyl-CoA + NAD(+)  (intracellular)
   Genes: MetaCyc_GHGT_1950_MONOMER or MetaCyc_GHGT_207_MONOMER or MetaCyc_GHGT_1694_MONOMER or MetaCyc_GHGT_2358_MONOMER
   KEGG R07890

11. R07889 (MNXR17648_i), EC 4.2.1.17, 4.2.1.74
   H2O + OPC8-trans-2-enoyl-CoA ⇌ OPC8-3-hydroxyacyl-CoA  (intracellular)
   Genes: MetaCyc_GHGT_324_MONOMER or MetaCyc_GHGT_965_MONOMER or MetaCyc_GHGT_1399_MONOMER or MetaCyc_GHGT_1491_MONOMER or MetaCyc_GHGT_2804_MONOMER or MetaCyc_GHGT_2985_MONOMER or MetaCyc_GHGT_3884_MONOMER or MetaCyc_GHGT_599_MONOMER
   KEGG R07889